Polyamine metabolism in an organism or community that the file does not name
Subsystem of BiGG (Jingyi-Cai/OptME), a genome-scale metabolic model of an organism or community that the file does not name. It holds 5 reactions.
The model file names no subsystems; reactions are grouped by the subsystem or pathway that their identifiers have in BiGG, VMH, KEGG or MetaCyc, so a group may be only a fragment of its pathway.

1. Agmatine deiminase, mitochondria, EC 3.5.3.12
   Agmatine + H2O + H+ → N-Carbamoylputrescine + Ammonium  (mitochondrion)

2. N-carbamoylputrescine amidase, EC 3.5.1.53
   N-Carbamoylputrescine + H2O + H+ → CO2 + Ammonium + Putrescine  (mitochondrion)

3. Putrescine:oxygen oxidoreductase, EC 1.4.3.10, 1.4.3.22, 1.4.3.6
   H2O + O2 + Putrescine → 4-Aminobutanal + Hydrogen peroxide + Ammonium  (mitochondrion)

4. Agmatine deiminase, nucleus, EC 3.5.3.12
   Agmatine + H2O + H+ → N-Carbamoylputrescine + Ammonium  (nucleus)

5. Ornithine decarboxylase, chloroplast, EC 4.1.1.17
   H+ + Ornithine → CO2 + Putrescine  (chloroplast)